AGORA2 Streptococcus sanguinis SK408: Nucleotide interconversion
Organism: Streptococcus sanguinis SK408
59 reactions and 47 genes.

reaction | equation | compartment | EC | gene rule | PMID
2,3-Cyclic UMP 3-nucleotidohydrolase | 2,3-cyclic UMP(1-) + H2O => 3-UMP(2-) + H+ | cytosol | 3.1.4.16 | HMPREF9391_RS00685 or WP_002918258.1 | -
2,3-Cyclic CMP 3-nucleotidohydrolase | 2,3-Cyclic CMP + H2O => 3-cmp + H+ | cytosol | 3.1.4.16 | HMPREF9391_RS00685 or WP_002918258.1 | -
2,3-Cyclic AMP 3-nucleotidohydrolase | 2,3-Cyclic AMP + H2O => 3-AMP(2-) + H+ | cytosol | 3.1.4.16 | WP_002918258.1 or HMPREF9391_RS00685 | -
2,3-Cyclic GMP 3-nucleotidohydrolase | 2,3-Cyclic GMP + H2O => 3-GMP + H+ | cytosol | 3.1.4.16 | HMPREF9391_RS00685 or WP_002918258.1 | -
Adenylate Kinase | AMP + ATP <=> 2 ADP | cytosol | 2.7.4.3 | 888818.3.2183_17.peg | -
adenylate kinase (dTTP) | AMP + dTTP <=> ADP + dTDP | cytosol | - | 888818.3.2183_17.peg | -
Adentylate Kinase (GTP) | AMP + GTP <=> ADP + GDP | cytosol | 2.7.4.10, 2.7.4.4 | 888818.3.2183_17.peg | -
Adenylate Cyclase | ATP => 3,5-cyclic AMP(1-) + Diphosphate | cytosol | 4.6.1.1 | HMPREF9391_RS08575 or HMPREF9391_RS08575 | -
ADPribose Diphosphatase | ADPribose + H2O => AMP + 2 H+ + alpha-D-Ribose 5-phosphate | cytosol | 3.6.1.13 | HMPREF9391_RS10645 or DQM63_RS07915 [WP_002913314.1] | -
Adenylosuccinate Synthase | L-aspartate + GTP + IMP => N6-(1,2-Dicarboxyethyl)-AMP + GDP + 2 H+ + phosphate | cytosol | 6.3.4.4 | 888818.3.2031.peg | -
3, 5-Bisphosphate Nucleotidase | H2O + adenosine 3,5-bismonophosphate(4-) => AMP + phosphate | cytosol | 3.1.3.7, 3.1.3.97 | - | -
CTP Synthase (NH3) | ATP + Ammonium + UTP => ADP + CTP + 2 H+ + phosphate | cytosol | 6.3.4.2 | HMPREF9391_RS04535 or (WP_002917783.1 or HMPREF9391_RS03830) | -
adenylate kinase (CTP) | AMP + CTP <=> ADP + CDP | cytosol | - | 888818.3.2183_17.peg | -
Cytidylate Kinase (CMP) | ATP + CMP <=> ADP + CDP | cytosol | 2.7.4.14, 2.7.4.25 | HMPREF9391_RS10005 or cmk [WP_002900010.1] | -
Ribonucleoside-Diphosphate Reductase (CDP) | CDP + Reduced thioredoxin => dCDP + H2O + Oxidized thioredoxin | cytosol | 1.17.4.1 | (HMPREF9391_RS03275 or DQM63_RS08090 [WP_002913285.1] or HMPREF9391_RS10730 or HMPREF9391_RS10795) and HMPREF9391_RS06255 and HMPREF9391_RS06250 | -
adenylate kinase (dCTP) | AMP + dCTP <=> ADP + dCDP | cytosol | - | 888818.3.2183_17.peg | -
Cytidylate Kinase (dCMP) | ATP + dCMP <=> ADP + dCDP | cytosol | 2.7.4.13, 2.7.4.14, 2.7.4.25 | cmk [WP_002900010.1] or HMPREF9391_RS10005 | -
ribonucleoside-triphosphate reductase (CTP) | CTP + Reduced thioredoxin => dCTP + H2O + Oxidized thioredoxin | cytosol | 1.17.4.2 | HMPREF9391_RS03405 | -
ATPcytidine 5-Phosphotransferase | ATP + Cytidine => ADP + CMP + H+ | cytosol | 2.7.1.213, 2.7.1.48 | HMPREF9391_RS07205 or WP_023916123.1 | -
cytidine kinase (GTP) | Cytidine + GTP => CMP + GDP + H+ | cytosol | 2.7.1.213, 2.7.1.48 | HMPREF9391_RS07205 or WP_023916123.1 | -
ITPcytidine 5-phosphotransferase | Cytidine + ITP(3-) => CMP + H+ + IDP(3-) | cytosol | 2.7.4.14 | cmk [WP_002900010.1] or HMPREF9391_RS10005 | -
UTPcytidine 5-phosphotransferase | Cytidine + UTP => CMP + H+ + UDP | cytosol | 2.7.1.48 | HMPREF9391_RS07205 or WP_023916123.1 | -
Deoxyguanylate Kinase (dGMP:ATP) | ATP + dGMP <=> ADP + dGDP | cytosol | 2.7.4.12, 2.7.4.13, 2.7.4.8 | (WP_023917280.1 or HMPREF9391_RS01985) or (WP_023917280.1 or HMPREF9391_RS01985) | -
adenylate kinase (dGTP) | AMP + dGTP <=> ADP + dGDP | cytosol | - | 888818.3.2183_17.peg | -
Deoxyuridine Kinase (ATP:Deoxyuridine) | ATP + Deoxyuridine => ADP + dUMP + H+ | cytosol | 2.7.1.145, 2.7.1.21 | DQM63_RS05600 [WP_002900383.1] or HMPREF9391_RS08315 | -
Thymidylate Synthase | dUMP + 5,10-Methylenetetrahydrofolate => 7,8-Dihydrofolate + dTMP | cytosol | 2.1.1.45 | 888818.3.760_20.peg | -
DTMP Kinase | ATP + dTMP => ADP + dTDP | cytosol | 2.7.4.12, 2.7.4.13, 2.7.4.9 | HMPREF9391_RS10940 or tmk [WP_002899801.1] | -
ATP:dUMP Phosphotransferase | ATP + dUMP <=> ADP + dUDP | cytosol | 3.2.1.18 | WP_023917280.1 or HMPREF9391_RS01985 | -
adenylate kinase (dUTP) | AMP + dUTP <=> ADP + dUDP | cytosol | - | 888818.3.2183_17.peg | -
Deoxyuridine Phosphorylase | Deoxyuridine + phosphate <=> 2-Deoxy-D-ribose 1-phosphate + uracil | cytosol | 2.4.2.1, 2.4.2.2, 2.4.2.3, 2.4.2.4 | (HMPREF9391_RS08820 or HMPREF9391_RS08815) or (HMPREF9391_RS07505 or WP_002917364.1) or (WP_002917155.1 or WP_032908957.1) | -
IMP Dehydrogenase | H2O + IMP + NAD+ => H+ + NADH + Xanthosine 5-phosphate | cytosol | 1.1.1.205 | 888818.3.634_19.peg | -
GMP Synthase | ATP + L-glutamine + H2O + Xanthosine 5-phosphate => AMP + L-glutamate + GMP + 2 H+ + Diphosphate | cytosol | 6.3.5.2 | 888818.3.2309_17.peg or 888818.3.99.peg | -
Guanylate Kinase (GMP:ATP) | ATP + GMP <=> ADP + GDP | cytosol | 2.7.4.8 | (WP_023917280.1 or HMPREF9391_RS01985) or (WP_023917280.1 or HMPREF9391_RS01985) | -
guanylate kinase (GMPdATP) | dATP + GMP <=> dADP + GDP | cytosol | 2.7.4.8 | WP_023917280.1 or HMPREF9391_RS01985 | -
adenylate kinase (dATP) | AMP + dATP <=> ADP + dADP | cytosol | - | 888818.3.2183_17.peg | -
ATP:AMP Phosphotransferase Ec:2.7.4.11 | ATP + dAMP(2-) <=> ADP + dADP | cytosol | 2.7.4.11 | DQM63_RS10805 [WP_002899670.1] or HMPREF9391_RS02825 | -
5-Nucleotidase (GMP) | GMP + H2O => Guanosine + phosphate | cytosol | 3.1.3.5 | HMPREF9391_RS08700 | -
Guanosine Aminohydrolase | Guanosine + H2O + H+ <=> Ammonium + xanthosine | cytosol | 3.5.4.15 | HMPREF9391_RS09725 or WP_002917048.1 | -
Purine-Nucleoside Phosphorylase (Xanthosine) | phosphate + xanthosine <=> alpha-D-Ribose 1-phosphate + Xanthine | cytosol | 2.4.2.-, 2.4.2.1 | (HMPREF9391_RS08820 or HMPREF9391_RS08815) or (WP_002917155.1 or WP_032908957.1) | -
Purine-Nucleoside Phosphorylase (Adenosine) | Adenosine + phosphate <=> Adenine + alpha-D-Ribose 1-phosphate | cytosol | 2.4.2.1 | (HMPREF9391_RS08820 or HMPREF9391_RS08815) or (WP_002917155.1 or WP_032908957.1) | -
5-Nucleotidase (XMP) | H2O + Xanthosine 5-phosphate => phosphate + xanthosine | cytosol | 3.1.3.5 | HMPREF9391_RS08700 | -
Inosine hydrolase | H2O + Inosine => Hypoxanthine + D-ribose | cytosol | 3.2.2.8 | mutM [WP_002913323.1] | -
ATP:nucleoside-phosphate phosphotransferase | ATP + Nucleoside phosphate <=> ADP + Nucleoside diphosphate | cytosol | - | HMPREF9391_RS01985 or WP_023917280.1 | -
5-Nucleotidase (dAMP) | dAMP(2-) + H2O => 2-deoxyadenosine + phosphate | cytosol | 3.1.3.5, 3.1.3.89 | HMPREF9391_RS08700 | -
5-Nucleotidase (AMP) | AMP + H2O => Adenosine + phosphate | cytosol | 3.1.3.5 | HMPREF9391_RS08700 | -
Adenosine Kinase | Adenosine + ATP => ADP + AMP + H+ | cytosol | 2.7.1.20, 2.7.1.74 | HMPREF9391_RS10505 or coaE [WP_002913324.1] | -
5-Nucleotidase (dGMP) | dGMP + H2O => Deoxyguanosine + phosphate | cytosol | 3.1.3.5, 3.1.3.89 | HMPREF9391_RS08700 | -
Ribonucleoside-Diphosphate Reductase (ADP) | ADP + Reduced thioredoxin => dADP + H2O + Oxidized thioredoxin | cytosol | 1.17.4.1 | (HMPREF9391_RS10730 or HMPREF9391_RS10795 or HMPREF9391_RS03275 or DQM63_RS08090 [WP_002913285.1]) and HMPREF9391_RS06255 and HMPREF9391_RS06250 | -
Ribonucleoside-Diphosphate Reductase (GDP) | GDP + Reduced thioredoxin => dGDP + H2O + Oxidized thioredoxin | cytosol | 1.17.4.1 | (HMPREF9391_RS10730 or HMPREF9391_RS10795 or HMPREF9391_RS03275 or DQM63_RS08090 [WP_002913285.1]) and HMPREF9391_RS06255 and HMPREF9391_RS06250 | -
Ribonucleoside-Diphosphate Reductase (UDP) | Reduced thioredoxin + UDP => dUDP + H2O + Oxidized thioredoxin | cytosol | 1.17.4.1 | (DQM63_RS08090 [WP_002913285.1] or HMPREF9391_RS03275 or HMPREF9391_RS10730 or HMPREF9391_RS10795) and HMPREF9391_RS06255 and HMPREF9391_RS06250 | -
ribonucleoside-triphosphate reductase (ATP) | ATP + Reduced thioredoxin => dATP + H2O + Oxidized thioredoxin | cytosol | 1.17.4.2 | HMPREF9391_RS03405 | -
ribonucleoside-triphosphate reductase (GTP) | GTP + Reduced thioredoxin => dGTP + H2O + Oxidized thioredoxin | cytosol | 1.17.4.2 | HMPREF9391_RS03405 | -
Nucleoside triphosphate tripolyhydrolase | dGTP + H2O => Deoxyguanosine + triphosphate(5-) | cytosol | 3.1.5.1 | HMPREF9391_RS06745 | -
adenylate kinase (Inorganic triphosphate) | AMP + triphosphate(5-) <=> ADP + Diphosphate | cytosol | 2.7.4.3 | HMPREF9391_RS02825 or DQM63_RS10805 [WP_002899670.1] | -
ribonucleoside-triphosphate reductase (UTP) | Reduced thioredoxin + UTP => dUTP + H2O + Oxidized thioredoxin | cytosol | 1.17.4.2 | HMPREF9391_RS03405 | -
Sulfate Adenylyltransferase | ATP + H+ + sulfate => 5-adenylyl sulfate(2-) + Diphosphate | cytosol | 2.7.7.4 | 888818.3.704_11.peg | -
Thymidine Kinase (ATP:Thymidine) | ATP + Thymidine => ADP + dTMP + H+ | cytosol | 2.7.1.145, 2.7.1.21 | DQM63_RS05600 [WP_002900383.1] or HMPREF9391_RS08315 | -
UMP Kinase | ATP + UMP <=> ADP + UDP | cytosol | 2.7.4.14, 2.7.4.22, 2.7.4.4 | (DQM63_RS10805 [WP_002899670.1] or HMPREF9391_RS02825) or (HMPREF9391_RS01985 or WP_023917280.1) | -
Uridine triphosphate:AMP phosphotransferase | AMP + UTP <=> ADP + UDP | cytosol | 2.7.4.10 | 888818.3.2183_17.peg | -

Genes: HMPREF9391_RS00685, WP_002918258.1, 888818.3.2183_17.peg, HMPREF9391_RS02825, DQM63_RS10805, HMPREF9391_RS08575, HMPREF9391_RS10505, coaE, HMPREF9391_RS10645, DQM63_RS07915, 888818.3.2031.peg, HMPREF9391_RS04535, WP_002917783.1, HMPREF9391_RS03830, HMPREF9391_RS07205, WP_023916123.1, cmk, HMPREF9391_RS10005, WP_023917280.1, HMPREF9391_RS01985, HMPREF9391_RS10940, tmk, DQM63_RS05600, HMPREF9391_RS08315, HMPREF9391_RS08820, HMPREF9391_RS08815, HMPREF9391_RS07505, WP_002917364.1, WP_002917155.1, WP_032908957.1, 888818.3.2309_17.peg, 888818.3.99.peg, 888818.3.634_19.peg, mutM, HMPREF9391_RS08700, HMPREF9391_RS06745, HMPREF9391_RS10730, HMPREF9391_RS10795, HMPREF9391_RS03275, DQM63_RS08090, HMPREF9391_RS06255, HMPREF9391_RS06250, HMPREF9391_RS03405, 888818.3.704_11.peg, 888818.3.760_20.peg, HMPREF9391_RS09725, WP_002917048.1